filtered-Reactions.tbl (DriesClose/Validation-PaRMMoSaHN): CMP-legionaminate biosynthesis I
Organism: an organism or community that the file does not name
3 reactions and 2 genes.

1. L-glutamine:D-fructose-6-phosphate isomerase (deaminating), EC 2.6.1.16, 5.3.1.19
   L-Glutamine + D-fructose-6-phosphate ⇌ L-Glutamate + D-Glucosamine phosphate  (cytosol)
   Genes: NOEMGP_02945

2. L-glutamine:D-fructose-6-phosphate isomerase (deaminating), EC 2.6.1.16, 5.3.1.19
   L-Glutamine + 6-O-phosphonato-beta-D-fructofuranose ⇌ L-Glutamate + D-Glucosamine phosphate  (cytosol)
   Genes: NOEMGP_02945

3. D-Glucosamine 1-phosphate 1,6-phosphomutase, EC 5.4.2.10
   D-Glucosamine1-phosphate ⇌ D-Glucosamine phosphate  (cytosol)
   Genes: NOEMGP_10765

Genes: NOEMGP_02945, NOEMGP_10765